Eggerthella lenta A2 (maitevs/proyecto_redes): Valine, leucine and isoleucine degradation
Organism: Eggerthella lenta
3 reactions and 6 genes.
The model file names no subsystems; reactions are grouped by the subsystem or pathway that their identifiers have in BiGG, VMH, KEGG or MetaCyc, so a group may be only a fragment of its pathway.

1. 2-oxoisovalerate dehydrogenase (acylating; 4-methyl-2-oxopentaoate) (OIVD1r), EC 1.2.1, 1.2.1.25
   4-methyl-2-oxopentanoate + CoA + NAD+ <=> CO2 + Isovaleryl-CoA + NADH  (cytosol)

2. 2-oxoisovalerate dehydrogenase (acylating; 3-methyl-2-oxopentanoate) (OIVD3), EC 1.2.1, 1.2.1.25
   3-methyl-2-oxopentanoate + CoA + NAD+ => (R)2-methylbutyrylCoA + CO2 + NADH  (cytosol)

3. 3-hydroxyacyl-CoA dehydratase (3-hydroxyisobutyryl-CoA) (ECOAH12), EC 4.2.1.17
   2-Methylprop-2-enoyl-CoA + H2O => (S)-3-Hydroxyisobutyryl-CoA  (cytosol)
   Genes: Eggerthella_lenta_A2_CDS_2877 or Eggerthella_lenta_A2_CDS_1738 or Eggerthella_lenta_A2_CDS_2877_CDS or Eggerthella_lenta_A2_CDS_1711_CDS or Eggerthella_lenta_A2_CDS_1738_CDS or Eggerthella_lenta_A2_CDS_1711